Lactobacillus iners SPIN 2503V10-D (Tjmoutinho/Lactobacillus): Pentose and glucuronate interconversions
Organism: Lactobacillus iners
5 reactions and 5 genes.
The model file names no subsystems; reactions are grouped by the subsystem or pathway that their identifiers have in BiGG, VMH, KEGG or MetaCyc, so a group may be only a fragment of its pathway.

1. L-Arabinose aldose-ketose-isomerase, EC 5.3.1.4
   L-Arabinose <=> L-Ribulose  (cytosol)
   Genes: 879296_._3_._peg_._1016

2. D-xylose aldose-ketose-isomerase, EC 5.3.1.5
   Xylose <=> D-Lyxulose  (cytosol)
   Genes: 879296_._3_._peg_._1012

3. UTP:alpha-D-glucose-1-phosphate uridylyltransferase, EC 2.7.7.9
   UTP + Glucose-1-phosphate <=> PPi + UDP-glucose  (cytosol)
   Genes: 879296_._3_._peg_._1273

4. rxn05122, EC 3.2.1.67
   H2O + Digalacturonate <=> 2 D-Galacturonate  (cytosol)
   Genes: 879296_._3_._peg_._547

5. L-xylulose 1-phosphate glycolaldehyde-lyase (glycerone-phosphate-forming), EC 4.1.2.19
   L-Xylulose 1-phosphate <=> Glycerone-phosphate + Glycolaldehyde  (cytosol)
   Genes: 879296_._3_._peg_._911

Genes: 879296_._3_._peg_._1016, 879296_._3_._peg_._1012, 879296_._3_._peg_._1273, 879296_._3_._peg_._547, 879296_._3_._peg_._911